Transport, extracellular in an organism or community that the file does not name
Subsystem of SRR9275259.asm1 (Gibbons-Lab/2021_microbiome_course_data), a genome-scale metabolic model of an organism or community that the file does not name. It holds 41 reactions and 25 genes.
The model file names no subsystems; reactions are grouped by the subsystem or pathway that their identifiers have in BiGG, VMH, KEGG or MetaCyc, so a group may be only a fragment of its pathway.

1. L arabinitol transport via passive diffusion
   L Arabinitol [extracellular space] ⇌ L Arabinitol [cytosol]
   MetaNetX MNXR95190

2. Acetaldehyde reversible transport
   Acetaldehyde [extracellular space] ⇌ Acetaldehyde [cytosol]
   Genes: none (spontaneous)
   MetaNetX MNXR95212

3. N-acetyl-D-mannosamine transport via PTS
   N-Acetyl-D-mannosamine [extracellular space] + Phosphoenolpyruvate [cytosol] → N-Acetyl-D-mannosamine 6-phosphate [cytosol] + Pyruvate [cytosol]
   Genes: k141_1617_85 or k141_598_53
   MetaNetX MNXR95275

4. N-acetylneuraminate proton symport
   N-Acetylneuraminate [extracellular space] + H+ [extracellular space] → N-Acetylneuraminate [cytosol] + H+ [cytosol]
   Rhea 28987, 28988; MetaNetX MNXR95291

5. 2 oxoglutarate reversible transport via symport
   2-Oxoglutarate [extracellular space] + H+ [extracellular space] → 2-Oxoglutarate [cytosol] + H+ [cytosol]
   Genes: k141_76_63
   Rhea 29011, 29012; MetaNetX MNXR95661

6. Alanine-Sodium symporter
   L-Alanine [extracellular space] + Sodium [extracellular space] → L-Alanine [cytosol] + Sodium [cytosol]
   Genes: k141_97_94
   Rhea 29283, 29284; MetaNetX MNXR95692

7. L arganine reversible transport via proton symport
   L-Arginine [extracellular space] + H+ [extracellular space] → L-Arginine [cytosol] + H+ [cytosol]
   Genes: k141_97_94
   MetaNetX MNXR95953

8. ARGtiDF
   L-Arginine [extracellular space] ⇌ L-Arginine [cytosol]
   Genes: k141_97_94
   Rhea 32143, 32144; MetaNetX MNXR95951

9. Benzoate transport (diffusion)
   Benzoate [extracellular space] ⇌ Benzoate [cytosol]
   Genes: none (spontaneous)
   Rhea 32811, 32812; MetaNetX MNXR96370

10. CAATPS
   ATP [cytosol] + 2 Calcium [cytosol] + H2O [cytosol] → ADP [cytosol] + 2 Calcium [extracellular space] + H+ [extracellular space] + Phosphate [cytosol]
   Genes: k141_1527_25
   MetaNetX MNXR96438

11. CO2 transporter via diffusion
   CO2 [extracellular space] ⇌ CO2 [cytosol]
   Genes: none (spontaneous)
   MetaNetX MNXR96810

12. Deoxyribose transport via ABC system
   ATP [cytosol] + Deoxyribose [extracellular space] + H2O [cytosol] → ADP [cytosol] + Deoxyribose [cytosol] + H+ [cytosol] + Phosphate [cytosol]
   Genes: k141_1643_93
   MetaNetX MNXR97782

13. Ethanolamine transport via diffusion  extracellular
   Ethanolamine [extracellular space] ⇌ Ethanolamine [cytosol]
   Rhea 32747, 32748; MetaNetX MNXR97974

14. Iron  II  transport
   Fe2+ [extracellular space] → Fe2+ [cytosol]
   Genes: k141_1643_56 or k141_598_168
   Rhea 28486, 28487; MetaNetX MNXR99505

15. Transport of N-Formimidoyl-L-Glutamate
   N-Formimidoyl-L-glutamate [cytosol] ⇌ N-Formimidoyl-L-glutamate [extracellular space]

16. Fructose transport via PEP:Pyr PTS (f6p generating)
   D-Fructose [extracellular space] + Phosphoenolpyruvate [cytosol] → D-Fructose 6-phosphate [cytosol] + Pyruvate [cytosol]
   Genes: k141_277_31
   MetaNetX MNXR99662

17. Glycoaldehydye reversible transport
   Glycolaldehyde [extracellular space] ⇌ Glycolaldehyde [cytosol]
   MetaNetX MNXR100061

18. Glyceraldehyde facilitated diffusion
   D-Glyceraldehyde [extracellular space] ⇌ D-Glyceraldehyde [cytosol]
   Genes: k141_598_87
   MetaNetX MNXR100311

19. Glycolate transport via diffusion
   Glycolate [extracellular space] ⇌ Glycolate [cytosol]
   Rhea 29447, 29448; MetaNetX MNXR100333

20. Glycerol transport via channel
   Glycerol [cytosol] ⇌ Glycerol [extracellular space]
   Genes: k141_598_87
   Rhea 29675, 29676; MetaNetX MNXR100343

21. Glycine reversible transport via proton symport
   Glycine [extracellular space] + H+ [extracellular space] → Glycine [cytosol] + H+ [cytosol]
   Genes: k141_199_14
   Rhea 28899, 28900; MetaNetX MNXR100368

22. Guanine reversible transport via proton symport
   Guanine [extracellular space] + H+ [extracellular space] → Guanine [cytosol] + H+ [cytosol]
   Genes: k141_183_45
   MetaNetX MNXR100466

23. H2O transport via diffusion
   H2O [extracellular space] ⇌ H2O [cytosol]
   Genes: k141_1612_16 or k141_598_87 (can also be spontaneous)
   Rhea 29667, 29668; MetaNetX MNXR98641

24. Hypoxanthine reversible transport via proton symport
   H+ [extracellular space] + Hypoxanthine [extracellular space] → H+ [cytosol] + Hypoxanthine [cytosol]
   Genes: k141_183_45
   MetaNetX MNXR100748

25. Potassium reversible transport  via proton symport
   H+ [extracellular space] + Potassium [extracellular space] → H+ [cytosol] + Potassium [cytosol]
   Genes: k141_1643_6 or k141_1643_7 or (k141_1091_3 and k141_1643_7)
   Rhea 28490, 28491; MetaNetX MNXR100951

26. LYStiDF
   L-Lysine [extracellular space] ⇌ L-Lysine [cytosol]
   Genes: k141_97_94
   MetaNetX MNXR101269

27. Maltotetraose transport via ABC system, EC 3.6.3
   ATP [cytosol] + H2O [cytosol] + Maltotetraose [extracellular space] → ADP [cytosol] + H+ [cytosol] + Maltotetraose [cytosol] + Phosphate [cytosol]
   Genes: k141_1643_86
   MetaNetX MNXR101360

28. Sodium proton antiporter  HNA is 11
   H+ [extracellular space] + Sodium [cytosol] → H+ [cytosol] + Sodium [extracellular space]
   Genes: k141_277_90 or k141_947_37
   Rhea 29419, 29420; MetaNetX MNXR101803

29. Ammonia reversible transport
   Ammonium [extracellular space] ⇌ Ammonium [cytosol]
   Genes: k141_1617_51
   Rhea 28747, 28748; MetaNetX MNXR101950

30. Octadecenoate  n C181  transport in via uniport
   Octadecenoate (n-C18:1) [extracellular space] ⇌ Octadecenoate (n-C18:1) [cytosol]
   Rhea 33655, 33656; MetaNetX MNXR99110

31. Ornithine transport via diffusion
   Ornithine [extracellular space] ⇌ Ornithine [cytosol]
   Genes: k141_97_94
   MetaNetX MNXR102223

32. Phenylacetaldehyde transport  extracellular
   Phenylacetaldehyde [cytosol] ⇌ Phenylacetaldehyde [extracellular space]
   MetaNetX MNXR102312

33. Heme transport
   Protoheme [extracellular space] ⇌ Protoheme [cytosol]
   MetaNetX MNXR102625

34. Phosphate reversible transport via symport
   H+ [extracellular space] + Phosphate [extracellular space] → H+ [cytosol] + Phosphate [cytosol]
   Genes: k141_1464_390
   Rhea 29939, 29940; MetaNetX MNXR102872

35. L proline reversible transport via proton symport
   H+ [extracellular space] + L-Proline [extracellular space] → H+ [cytosol] + L-Proline [cytosol]
   Genes: k141_1464_24 or k141_199_14 or k141_407_2
   Rhea 28963, 28964; MetaNetX MNXR103211

36. Na+/Proline-L symporter
   Sodium [extracellular space] + L-Proline [extracellular space] → Sodium [cytosol] + L-Proline [cytosol]
   Genes: k141_407_2
   Rhea 28967, 28968; MetaNetX MNXR103197

37. Pyridoxine transport via diffusion
   Pyridoxine [extracellular space] ⇌ Pyridoxine [cytosol]
   Rhea 28470, 28471; MetaNetX MNXR103364

38. Spermidine transport in via proton antiport
   H+ [extracellular space] + Spermidine [cytosol] → H+ [cytosol] + Spermidine [extracellular space]
   Rhea 28735, 28736; MetaNetX MNXR104497

39. Uracil transport via facilated diffusion
   Uracil [extracellular space] ⇌ Uracil [cytosol]
   Genes: k141_173_19
   Rhea 27318, 27319; MetaNetX MNXR105147

40. Urea transport via facilitate diffusion
   Urea [extracellular space] ⇌ Urea [cytosol]
   Genes: k141_1612_16 or k141_598_87
   Rhea 32799, 32800; MetaNetX MNXR105156

41. D xylose reversible transport
   D-Xylose [extracellular space] ⇌ D-Xylose [cytosol]
   Genes: k141_1527_102
   MetaNetX MNXR105270